glycerolipid metabolism in an organism or community that the file does not name
Subsystem of Model Exported from COBRA Toolbox (emilpaulitz/PCM), a genome-scale metabolic model of an organism or community that the file does not name. It holds 6 reactions and 2 genes.

reaction | equation | compartment | EC | gene rule | PMID
ATP:glycerol 3-phosphotransferase | Adenosine 5-triphosphate + Glycerol + 0.447296 prot_standard => Adenosine 5-diphosphate + H+, proton + sn-Glycerol 3-phosphate | chloroplast | 2.7.1.30 | - | -
ATP:glycerol 3-phosphotransferase (reversible) | Adenosine 5-diphosphate + H+, proton + sn-Glycerol 3-phosphate + 0.447296 prot_standard => Adenosine 5-triphosphate + Glycerol | chloroplast | 2.7.1.30 | - | -
glycerol:NAD+ oxidoreductase | Glycerol + Nicotinamide adenine dinucleotide + 0.447296 prot_standard => Nicotinamide adenine dinucleotide - reduced + H+, proton + D-Glyceraldehyde | chloroplast | 1.1.1.21, 1.1.1.72 | - | -
UDP-sulfoquinovose synthase | UDP-Glucose + H+, proton + Sulfite + 123.572 prot_G01060 => H2O, water + UDP-6-sulfoquinovose | chloroplast | 3.13.1.1 | ATws_4_4G40300 | -
D-glyceraldehyde:NAD+ oxidoreductase | H2O, water + D-Glyceraldehyde + Nicotinamide adenine dinucleotide + 0.933783 prot_Q8W033 => Nicotinamide adenine dinucleotide - reduced + 2 H+, proton + Glycerate | chloroplast | 1.2.1.3 | At4g34240 | -
glycerol:NADP+ oxidoreductase | Nicotinamide adenine dinucleotide phosphate + Glycerol + 0.447296 prot_standard => Nicotinamide adenine dinucleotide phosphate - reduced + H+, proton + D-Glyceraldehyde | chloroplast | 1.1.1.2, 1.1.1.21, 1.1.1.372, 1.1.1.72 | - | -